One subsystem of Path2Models BMID000000142573, a genome-scale metabolic model of Faecalibacterium prausnitzii L2-6: 1 reaction and 1 gene.
The model assigns no subsystems; reactions are grouped by the KEGG pathway of their KEGG reaction, so a group may be only a fragment of its pathway. Arrows are two-way because the pipeline did not curate directions.

1. 3-hydroxy-3-(4-methylpent-3-en-1-yl)glutaryl-CoA acetate-lyase (7-methyl-3-oxooct-6-enoyl-CoA-forming), EC 4.1.3.26, 4.1.3.4
   4 H(+) + acetate + 7-methyl-3-oxooct-6-enoyl-CoA OK <=> 4 H(+) + 3-hydroxy-3-(4-methylpent-3-en-1-yl)glutaryl-CoA(5-)  (intracellular)
   Genes: FP2_10710

Subsystem: Geraniol degradation